Pathway: Degradation of aromatic compounds - Flavobacterium cerinum
KEGG pathway fcu01220
Organism: Flavobacterium cerinum (Prokaryotes > Bacteria > Bacteroidota > Flavobacterium)
Genes are placed on KEGG's reference pathway by orthology. The organism may not use every step.
Class: Pathway map

Microorganisms are known to be capable of degrading diverse chemical substances including man-made chemicals in the environment that are mostly aromatic compounds. This diagram illustrates combination patterns of reaction modules for biodegradation of aromatic compounds, consisting of three main types of ring dihydroxylation modules, followed by meta- or ortho-cleavage modules, together with an optional preprocessing module for converting methyl group to carboxyl group on the aromatic ring.

Reactions
* 1-Hydroxymethylnaphthalene => 1-Naphthaldehyde. 1-Hydroxymethylnaphthalene + NAD+ <=> 1-Naphthaldehyde + NADH + H+ (R06917, EC 1.1.1.1). Catalysed by alcohol dehydrogenase, propanol-preferring: NOX80_16485.
* (2-Naphthyl)methanol => 2-Naphthaldehyde. (2-Naphthyl)methanol + NAD+ <=> 2-Naphthaldehyde + NADH + H+ (R06927, EC 1.1.1.1). Catalysed by alcohol dehydrogenase, propanol-preferring: NOX80_16485.
